Tyrosine Biosynthesis (SMP0321885)

Organism: Helicobacter pullorum MIT 98-5489
Category: Metabolite Pathway / Metabolic
Propagated by homology from SMP0000826

Summary:
Tyrosine is one of the amino acid used in protein synthesis. The tyrosine biosynthesis pathways is connected with the chorismate biosynthesis pathway. Chorismate biosynthesis produce the chorismate, which can further be converted to prephenate by T-protein. Combined with cofactor, NAD, prephenate has been further converted to 4-Hydroxyphenylpyruvic acid by T-protein with generated NADH and carbon dioxide. Tyrosine aminotransferase catalyzes 4-Hydroxyphenylpyruvic acid to tyrosine, and also converts glutamic acid to oxoglutaric acid. Tyrosine will be further catalyzed into various molecules such as 2-iminoacetate, p-Cresol, 5'Deoxyadenosine and L-Methionine; or it will be exported from cell via the lysine exporter.